# De Novo Triacylglycerol Biosynthesis TG(a-25:0/16:0/i-24:0) (SMP0110766, PW111809)

Organism: Bos taurus
Category: Metabolic
Propagated by homology from PW039812

## Reactions
1. NADH + Dihydroxyacetone phosphate + Hydrogen Ion => NAD + Glycerol 3-phosphate; enzyme: Glycerol-3-phosphate dehydrogenase [NAD(+)], cytoplasmic (GPD1)
2. Anteisopentacosanoyl-CoA + Glycerol 3-phosphate => Coenzyme A + LPA(a-25:0/0:0); enzyme: Dihydroxyacetone phosphate acyltransferase (GNPAT)
3. Transport: LPA(a-25:0/0:0) [Mitochondrial Outer Membrane] => LPA(a-25:0/0:0) [Endoplasmic Reticulum Membrane]
4. LPA(a-25:0/0:0) + Palmityl-CoA => Coenzyme A + PA(a-25:0/16:0); enzyme: 1-acyl-sn-glycerol-3-phosphate acyltransferase alpha (AGPAT1)
5. PA(a-25:0/16:0) + Water => DG(a-25:0/16:0/0:0) + Phosphate; enzyme: Lipin 1 (LPIN1)
6. Isotetracosanoyl-CoA + DG(a-25:0/16:0/0:0) => Coenzyme A + TG(a-25:0/16:0/i-24:0); enzyme: Diacylglycerol O-acyltransferase 1 (DGAT1)

## Linked pathways
Glycolysis via Dihydroxyacetone phosphate

## Proteins
Glycerol-3-phosphate dehydrogenase [NAD(+)], cytoplasmic (GPD1, Q5EA88); Dihydroxyacetone phosphate acyltransferase (GNPAT, A4IF87); Lipin 1 (LPIN1, E1BPE8); Diacylglycerol O-acyltransferase 1 (DGAT1, Q8MK44); 1-acyl-sn-glycerol-3-phosphate acyltransferase alpha (AGPAT1, Q95JH2)

## Metabolites
Anteisopentacosanoyl-CoA; Coenzyme A; DG(a-25:0/16:0/0:0); Dihydroxyacetone phosphate; Glycerol 3-phosphate; Hydrogen Ion; Isotetracosanoyl-CoA; LPA(a-25:0/0:0); NAD; NADH; PA(a-25:0/16:0); Palmityl-CoA; Phosphate; TG(a-25:0/16:0/i-24:0); Water

## Summary
A triglyceride (TG, triacylglycerol, TAG, or triacylglyceride) is an ester derived from glycerol and three fatty acids. Triglycerides are the main constituents of body fat in humans and other animals, as well as vegetable fat. They are also present in the blood to enable the bidirectional transference of adipose fat and blood glucose from the liver, and are a major component of human skin oils (Wikipedia). De novo biosynthesis of triglycerides is also known as the phosphatidic acid pathway, and it is mainly associated with the liver and adipose tissue. All membrane-localized enzymes are coloured dark green in the image. First, dihydroxyacetone phosphate (or glycerone phosphate) from glycolysis is used by the cytosolic enzyme glycerol-3-phosphate dehydrogenase [NAD(+)] to synthesize sn-glycerol 3-phosphate. Second, the mitochondrial outer membrane enzyme glycerol-3-phosphate acyltransferase esterifies an acyl-group to the sn-1 position of sn-glycerol 3-phosphate to form 1-acyl-sn-glycerol 3-phosphate (lysophosphatidic acid or LPA). The next three steps are localized to the endoplasmic reticulum membrane. The enzyme 1-acyl-sn-glycerol-3-phosphate acyltransferase converts LPA into phosphatidic acid (1,2-diacyl-sn-glycerol 3-phosphate) by esterifying an acyl-group to the sn-2 position of the glycerol backbone. Next, magnesium-dependent phosphatidate phosphatase catalyzes the conversion of phosphatidic acid into diacylglycerol. Last, the enzyme diacylglycerol O-acyltransferase synthesizes triacylglycerol from diacylglycerol and a fatty acyl-CoA.

## References
PMID 8944226